AGORA2 Acinetobacter baumannii NIPH 335: Transport, periplasmatic (part 1 of 2)
Organism: Acinetobacter baumannii NIPH 335
310 reactions.

- 2-Hydroxyphenylacetate [extracellular space] <-> 2-Hydroxyphenylacetate [periplasm]. 2-Hydroxyphenylacetate diffusion extracellular to periplasm, no gene assigned.
- 2-Hydroxyphenylacetate [periplasm] + H+ [periplasm] <-> 2-Hydroxyphenylacetate [cytosol] + H+ [cytosol]. 2-Hydroxyphenylacetate transport in via proton symport reversible, periplasmatic, no gene assigned.
- 4-Aminobutanoate [extracellular space] <-> 4-Aminobutanoate [periplasm]. 4-Aminobutanoate diffusion extracellular to periplasm, no gene assigned.
- 4-Aminobutanoate [periplasm] + H+ [periplasm] <-> 4-Aminobutanoate [cytosol] + H+ [cytosol]. Transport of 4-Aminobutyrate  via Proton Symport, Reversible, periplasmatic, no gene assigned.
- 4-hydroxyphenylacetate [extracellular space] <-> 4-hydroxyphenylacetate [periplasm]. 4-hydroxyphenylacetate diffusion extracellular to periplasm, no gene assigned.
- 4-hydroxyphenylacetate [periplasm] + H+ [periplasm] <-> 4-hydroxyphenylacetate [cytosol] + H+ [cytosol]. hydroxyphenylacetate transport in via proton symporter, periplasmatic, no gene assigned.
- 7-Aminoclonazepam [extracellular space] <-> 7-Aminoclonazepam [periplasm]. 7-Aminoclonazepam diffusion extracellular to periplasm, no gene assigned.
- 7-Aminoclonazepam [periplasm] <-> 7-Aminoclonazepam [cytosol]. 7-Aminoclonazepam transport, reversible, hypothetical reaction, periplasmatic, no gene assigned.
- Acetoacetate [extracellular space] <-> Acetoacetate [periplasm]. acetoacetate diffusion extracellular to periplasm, no gene assigned.
- Acetoacetate [periplasm] + H+ [periplasm] <-> Acetoacetate [cytosol] + H+ [cytosol]. Acetoacetate Transport via Proton Symport, periplasmatic, no gene assigned.
- Acetaldehyde [extracellular space] <-> Acetaldehyde [periplasm]. acetaldehyde diffusion extracellular to periplasm, no gene assigned.
- Acetaldehyde [periplasm] <-> Acetaldehyde [cytosol]. Acetaldehyde Reversible Transport, periplasmatic, no gene assigned.
- N-acetyl-D-glucosamine [extracellular space] <-> N-acetyl-D-glucosamine [periplasm]. N-acetyl-D-glucosamine diffusion extracellular to periplasm, no gene assigned.
- N-acetyl-D-glucosamine [periplasm] + Phosphoenolpyruvate [cytosol] -> N-acetyl-D-glucosamine 6-phosphate(2-) [cytosol] + Pyruvate [cytosol]. N-Acetyl-D-glucosamine transport via PEP:Pyr PTS, periplasmatic, no gene assigned.
- Acetate [extracellular space] <-> Acetate [periplasm]. acetate diffusion extracellular to periplasm, no gene assigned.
- Acetate [periplasm] <-> Acetate [cytosol]. acetate transporter, periplasmatic, no gene assigned.
- Adenine [extracellular space] <-> Adenine [periplasm]. Adenine diffusion extracellular to periplasm, no gene assigned.
- Adenosylcobalamin [extracellular space] <-> Adenosylcobalamin [periplasm]. Adenosylcobalamin diffusion extracellular to periplasm, no gene assigned.
- Adenosylcobalamin [periplasm] + ATP [cytosol] + H2O [cytosol] -> Adenosylcobalamin [cytosol] + ADP [cytosol] + H+ [cytosol] + phosphate [cytosol]. Adenosylcobalamin transport via ABC system, periplasmatic, no gene assigned.
- 2-Oxoglutarate [extracellular space] <-> 2-Oxoglutarate [periplasm]. 2-Oxoglutarate diffusion extracellular to periplasm, no gene assigned.
- 2-Oxoglutarate [periplasm] + H+ [periplasm] <-> 2-Oxoglutarate [cytosol] + H+ [cytosol]. 2-oxoglutarate reversible transport via symport, periplasmatic, no gene assigned.
- L-alanyl-L-aspartate [extracellular space] <-> L-alanyl-L-aspartate [periplasm]. L-alanyl-L-aspartate diffusion extracellular to periplasm, no gene assigned.
- L-alanyl-L-aspartate [periplasm] + ATP [cytosol] + H2O [cytosol] -> ADP [cytosol] + L-alanyl-L-aspartate [cytosol] + H+ [cytosol] + phosphate [cytosol]. L-alanyl-L-aspartate transport via ABC system, periplasmatic, no gene assigned.
- L-alanyl-L-glutamine [extracellular space] <-> L-alanyl-L-glutamine [periplasm]. L-alanyl-L-glutamine diffusion extracellular to periplasm, no gene assigned.
- L-alanyl-L-glutamine [periplasm] + ATP [cytosol] + H2O [cytosol] -> ADP [cytosol] + L-alanyl-L-glutamine [cytosol] + H+ [cytosol] + phosphate [cytosol]. L-alanyl-L-glutamine transport via ABC system, periplasmatic, no gene assigned.
- L-alanyl-L-glutamate [extracellular space] <-> L-alanyl-L-glutamate [periplasm]. L-alanyl-L-glutamate diffusion extracellular to periplasm, no gene assigned.
- L-alanyl-L-glutamate [periplasm] + ATP [cytosol] + H2O [cytosol] -> ADP [cytosol] + L-alanyl-L-glutamate [cytosol] + H+ [cytosol] + phosphate [cytosol]. L-alanyl-L-glutamate transport via ABC system, periplasmatic, no gene assigned.
- L-alanylglycine [extracellular space] <-> L-alanylglycine [periplasm]. L-alanylglycine diffusion extracellular to periplasm, no gene assigned.
- L-alanylglycine [periplasm] + ATP [cytosol] + H2O [cytosol] -> ADP [cytosol] + L-alanylglycine [cytosol] + H+ [cytosol] + phosphate [cytosol]. L-alanylglycine transport via ABC system, periplasmatic, no gene assigned.
- L-alanyl-L-histidine [extracellular space] <-> L-alanyl-L-histidine [periplasm]. L-alanyl-L-histidine diffusion extracellular to periplasm, no gene assigned.
- L-alanyl-L-histidine [periplasm] + ATP [cytosol] + H2O [cytosol] -> ADP [cytosol] + L-alanyl-L-histidine [cytosol] + H+ [cytosol] + phosphate [cytosol]. L-alanyl-L-histidine transport via ABC system, periplasmatic, no gene assigned.
- L-alanyl-L-leucine [extracellular space] <-> L-alanyl-L-leucine [periplasm]. L-alanyl-L-leucine diffusion extracellular to periplasm, no gene assigned.
- L-alanyl-L-leucine [periplasm] + ATP [cytosol] + H2O [cytosol] -> ADP [cytosol] + L-alanyl-L-leucine [cytosol] + H+ [cytosol] + phosphate [cytosol]. L-alanyl-L-leucine transport via ABC system, periplasmatic, no gene assigned.
- L-alanyl-L-threonine [extracellular space] <-> L-alanyl-L-threonine [periplasm]. L-alanyl-L-threonine diffusion extracellular to periplasm, no gene assigned.
- L-alanyl-L-threonine [periplasm] + ATP [cytosol] + H2O [cytosol] -> ADP [cytosol] + L-alanyl-L-threonine [cytosol] + H+ [cytosol] + phosphate [cytosol]. L-alanyl-L-threonine transport via ABC system, periplasmatic, no gene assigned.
- D-alanine [extracellular space] <-> D-alanine [periplasm]. D-alanine diffusion extracellular to periplasm, no gene assigned.
- D-alanine [periplasm] + H+ [periplasm] <-> D-alanine [cytosol] + H+ [cytosol]. D-Alanine Transport via Proton Symport, periplasmatic, no gene assigned.
- L-alanine [extracellular space] <-> L-alanine [periplasm]. L-alanine diffusion extracellular to periplasm, no gene assigned.
- L-alanine [periplasm] <-> L-alanine [cytosol]. Transport of Alanine via Pat4, periplasmatic, no gene assigned.
- L-alanine [periplasm] + H+ [periplasm] -> L-alanine [cytosol] + H+ [cytosol]. L-alanine transport in via proton symport, periplasmatic, no gene assigned.
- L-alanine [periplasm] + Sodium [periplasm] -> L-alanine [cytosol] + Sodium [cytosol]. Alanine-Sodium Symporter, periplasmatic, no gene assigned.
- Allantoin [extracellular space] <-> Allantoin [periplasm]. Allantoin diffusion extracellular to periplasm, no gene assigned.
- Allantoin [periplasm] + H+ [periplasm] <-> Allantoin [cytosol] + H+ [cytosol]. Allatoin transport in via proton symport, periplasmatic, no gene assigned.
- 7-Amino Nitrozepam [extracellular space] <-> 7-Amino Nitrozepam [periplasm]. 7-Amino Nitrozepam diffusion extracellular to periplasm, no gene assigned.
- 7-Amino Nitrozepam [periplasm] <-> 7-Amino Nitrozepam [cytosol]. 7-Amino Nitrozepam transport, reversible, hypothetical reaction, periplasmatic, no gene assigned.
- Arbutin [extracellular space] <-> Arbutin [periplasm]. Arbutin diffusion extracellular to periplasm, no gene assigned.
- Arbutin [periplasm] + Phosphoenolpyruvate [cytosol] -> Arbutin 6-phosphate [cytosol] + Pyruvate [cytosol]. arbutin transport via PEP:Pyr PTS, periplasmatic, no gene assigned.
- L-arginine [extracellular space] <-> L-arginine [periplasm]. L-arginine diffusion extracellular to periplasm, no gene assigned.
- L-arginine [periplasm] + H+ [periplasm] -> L-arginine [cytosol] + H+ [cytosol]. L arginine transport in via proton symport, periplasmatic, no gene assigned.
- L-arginine [periplasm] + Ornithine [cytosol] <-> L-arginine [cytosol] + Ornithine [periplasm]. Y+Lat2 Utilized Transport, periplasmatic, no gene assigned.
- ATP [cytosol] + H2O [cytosol] + Ornithine [periplasm] -> ADP [cytosol] + H+ [cytosol] + Ornithine [cytosol] + phosphate [cytosol]. ornithine transport via ABC system, periplasmatic (EC 3.6.3.21), no gene assigned.
- Ornithine [extracellular space] <-> Ornithine [periplasm]. Ornithine diffusion extracellular to periplasm, no gene assigned.
- L-aspartate [extracellular space] <-> L-aspartate [periplasm]. L-aspartate diffusion extracellular to periplasm, no gene assigned.
- L-aspartate [periplasm] + ATP [cytosol] + H2O [cytosol] -> ADP [cytosol] + L-aspartate [cytosol] + H+ [cytosol] + phosphate [cytosol]. L-aspartate transport via ABC system, periplasmatic (EC 3.6.3.21), no gene assigned.
- L-aspartate [periplasm] + H+ [periplasm] <-> L-aspartate [cytosol] + H+ [cytosol]. L-aspartate reversible transport via proton symport, periplasmatic, no gene assigned.
- L-aspartate [periplasm] + 2 H+ [periplasm] -> L-aspartate [cytosol] + 2 H+ [cytosol]. Aspartate transport via proton symport (2 H) irreversible, periplasmatic, no gene assigned.
- (R)-3-hydroxybutyrate [extracellular space] <-> (R)-3-hydroxybutyrate [periplasm]. (R)-3-hydroxybutyrate diffusion extracellular to periplasm, no gene assigned.
- (R)-3-hydroxybutyrate [periplasm] <-> (R)-3-hydroxybutyrate [cytosol]. Transport of (R)-3-hydroxybutanoate [extraorganism-cytosol](passive), periplasmatic, no gene assigned.
- butanesulfonate [extracellular space] <-> butanesulfonate [periplasm]. butanesulfonate diffusion extracellular to periplasm, no gene assigned.
- ATP [cytosol] + butanesulfonate [periplasm] + H2O [cytosol] -> ADP [cytosol] + butanesulfonate [cytosol] + H+ [cytosol] + phosphate [cytosol]. butanesulfonate transport via ABC system, periplasmatic, no gene assigned.
- Butyrate [extracellular space] <-> Butyrate [periplasm]. butyrate diffusion extracellular to periplasm, no gene assigned.
- Butyrate [periplasm] + H+ [periplasm] <-> Butyrate [cytosol] + H+ [cytosol]. Butyrate Transport via Proton Symport, Reversible, periplasmatic, no gene assigned.
- calcium(2+) [extracellular space] <-> calcium(2+) [periplasm]. calcium(2+) diffusion extracellular to periplasm (EC 3.6.3.8), no gene assigned.
- calcium(2+) [periplasm] + H+ [cytosol] -> calcium(2+) [cytosol] + H+ [periplasm]. Calcium transport via proton antiport, irreversible, periplasmatic, no gene assigned.
- Cob(I)alamin [extracellular space] <-> Cob(I)alamin [periplasm]. Cob(I)alamin diffusion extracellular to periplasm, no gene assigned.
- ATP [cytosol] + Cob(I)alamin [periplasm] + H2O [cytosol] -> ADP [cytosol] + Cob(I)alamin [cytosol] + H+ [cytosol] + phosphate [cytosol]. Cob(1)alamin transport via ABC system, periplasmatic (EC 3.6.3.33), no gene assigned.
- Cob(II)alamin [extracellular space] <-> Cob(II)alamin [periplasm]. Cob(II)alamin diffusion extracellular to periplasm, no gene assigned.
- ATP [cytosol] + Cob(II)alamin [periplasm] + H2O [cytosol] -> ADP [cytosol] + Cob(II)alamin [cytosol] + H+ [cytosol] + phosphate [cytosol]. Cob(II)alamin transport via ABC system, periplasmatic, no gene assigned.
- ATP [cytosol] + Cadmium [cytosol] + H2O [cytosol] -> ADP [cytosol] + Cadmium [periplasm] + H+ [cytosol] + phosphate [cytosol]. cadmium transport out via ABC system, periplasmatic, no gene assigned.
- Cadmium [cytosol] + H+ [periplasm] + potassium [periplasm] <-> Cadmium [periplasm] + H+ [cytosol] + potassium [cytosol]. cadmium transport out via antiport, reversible, periplasmatic, no gene assigned.
- Cadmium [extracellular space] <-> Cadmium [periplasm]. Cadmium diffusion extracellular to periplasm, no gene assigned.
- potassium [periplasm] <-> potassium [cytosol]. potassium transport via uniport reversible (facilitated diffusion), periplasmatic, no gene assigned.
- H+ [periplasm] + potassium [cytosol] -> H+ [cytosol] + potassium [periplasm]. potassium proton antiporter irreversible, periplasmatic, no gene assigned.
- potassium [extracellular space] <-> potassium [periplasm]. potassium diffusion extracellular to periplasm, no gene assigned.
- H+ [periplasm] + potassium [periplasm] + Zinc [cytosol] <-> H+ [cytosol] + potassium [cytosol] + Zinc [periplasm]. ZN2t4, periplasmatic, no gene assigned.
- Zinc [extracellular space] <-> Zinc [periplasm]. Zinc diffusion extracellular to periplasm, no gene assigned.
- ATP [cytosol] + H2O [cytosol] + Zinc [periplasm] -> ADP [cytosol] + H+ [cytosol] + phosphate [cytosol] + Zinc [cytosol]. zinc transport via ABC system, periplasmatic (EC 3.6.3.5), no gene assigned.
- L-cysteinylglycine [extracellular space] <-> L-cysteinylglycine [periplasm]. L-cysteinylglycine diffusion extracellular to periplasm, no gene assigned.
- ATP [cytosol] + L-cysteinylglycine [periplasm] + H2O [cytosol] -> ADP [cytosol] + L-cysteinylglycine [cytosol] + H+ [cytosol] + phosphate [cytosol]. L-cysteinylglycine transport via ABC system, periplasmatic, no gene assigned.
- Chloramphenicol [extracellular space] <-> Chloramphenicol [periplasm]. Chloramphenicol diffusion extracellular to periplasm, no gene assigned.
- Chloramphenicol [periplasm] <-> Chloramphenicol [cytosol]. Chloramphenicol transport, reversible, hypothetical reaction, periplasmatic, no gene assigned.
- Choline [extracellular space] <-> Choline [periplasm]. Choline diffusion extracellular to periplasm, no gene assigned.
- Choline [periplasm] + H+ [periplasm] <-> Choline [cytosol] + H+ [cytosol]. choline transport via proton symport, reversible, periplasmatic, no gene assigned.
- Citrate [extracellular space] <-> Citrate [periplasm]. Citrate diffusion extracellular to periplasm, no gene assigned.
- ATP [cytosol] + 2 Citrate [periplasm] + Fe3+ [periplasm] + H2O [cytosol] -> ADP [cytosol] + 2 Citrate [cytosol] + Fe3+ [cytosol] + H+ [cytosol] + phosphate [cytosol]. iron (III) dicitrate transport via ABC system, periplasmatic, no gene assigned.
- Chloride [extracellular space] <-> Chloride [periplasm]. Chloride diffusion extracellular to periplasm, no gene assigned.
- Chloride [periplasm] <-> Chloride [cytosol]. Major Facilitator(MFS) TCDB:2.A.1.14.6, periplasmatic, no gene assigned.
- CO2 [extracellular space] <-> CO2 [periplasm]. carbon dioxide diffusion extracellular to periplasm, no gene assigned.
- CO2 [periplasm] <-> CO2 [cytosol]. CO2 Transporter via Diffusion, periplasmatic, no gene assigned.
- Co2+ [extracellular space] <-> Co2+ [periplasm]. Co2+ diffusion extracellular to periplasm, no gene assigned.
- Co2+ [cytosol] <-> Co2+ [periplasm]. cobalt transport in/out via permease (no H+), periplasmatic, no gene assigned.
- cytosine [extracellular space] <-> cytosine [periplasm]. cytosine diffusion extracellular to periplasm, no gene assigned.
- cytosine [periplasm] + H+ [periplasm] -> cytosine [cytosol] + H+ [cytosol]. cytosine transport in via proton symport, periplasmatic, no gene assigned.
- Cu2+ [extracellular space] <-> Cu2+ [periplasm]. Cu2+ diffusion extracellular to periplasm, no gene assigned.
- ATP [cytosol] + Cu2+ [periplasm] + H2O [cytosol] -> ADP [cytosol] + Cu2+ [cytosol] + H+ [cytosol] + phosphate [cytosol]. Copper transport via ABC system, periplasmatic, no gene assigned.
- ATP [cytosol] + Cu2+ [cytosol] + H2O [cytosol] -> ADP [cytosol] + Cu2+ [periplasm] + H+ [cytosol] + phosphate [cytosol]. Copper export via ATPase, periplasmatic, no gene assigned.
- Cyanate [extracellular space] <-> Cyanate [periplasm]. Cyanate diffusion extracellular to periplasm, no gene assigned.
- Cyanate [periplasm] + H+ [periplasm] -> Cyanate [cytosol] + H+ [cytosol]. Cyanate transport via proton symport, periplasmatic, no gene assigned.
- Clonazepam [extracellular space] <-> Clonazepam [periplasm]. Clonazepam diffusion extracellular to periplasm, no gene assigned.
- Clonazepam [periplasm] <-> Clonazepam [cytosol]. Clonazepam transport, reversible, hypothetical reaction, periplasmatic, no gene assigned.
- ethanesulfonate [extracellular space] <-> ethanesulfonate [periplasm]. ethanesulfonate diffusion extracellular to periplasm, no gene assigned.
- ATP [cytosol] + ethanesulfonate [periplasm] + H2O [cytosol] -> ADP [cytosol] + ethanesulfonate [cytosol] + H+ [cytosol] + phosphate [cytosol]. ethanesulfonate transport via ABC system, periplasmatic, no gene assigned.
- Ethanol [extracellular space] <-> Ethanol [periplasm]. ethanol diffusion extracellular to periplasm, no gene assigned.
- Ethanol [periplasm] + H+ [periplasm] <-> Ethanol [cytosol] + H+ [cytosol]. ethanol reversible transport via proton symport, periplasmatic, no gene assigned.
- Fe2+ [extracellular space] <-> Fe2+ [periplasm]. Fe2+ diffusion extracellular to periplasm, no gene assigned.
- ATP [cytosol] + Fe2+ [periplasm] + H2O [cytosol] -> ADP [cytosol] + Fe2+ [cytosol] + H+ [cytosol] + phosphate [cytosol]. iron (II) transport via ABC system, periplasmatic, no gene assigned.
- Fe3+ [extracellular space] <-> Fe3+ [periplasm]. Fe3+ diffusion extracellular to periplasm, no gene assigned.
- ATP [cytosol] + Fe3+ [periplasm] + H2O [cytosol] -> ADP [cytosol] + Fe3+ [cytosol] + H+ [cytosol] + phosphate [cytosol]. iron (III) transport via ABC system, periplasmatic (EC 3.6.3.30), no gene assigned.
- Ferrichrome [extracellular space] <-> Ferrichrome [periplasm]. Ferrichrome diffusion extracellular to periplasm, no gene assigned.
- ATP [cytosol] + Ferrichrome [periplasm] + H2O [cytosol] -> ADP [cytosol] + Ferrichrome [cytosol] + H+ [cytosol] + phosphate [cytosol]. Ferrichrome transport via ABC module, periplasmatic (EC 3.6.3.34), no gene assigned.
- D-Fructose [extracellular space] <-> D-Fructose [periplasm]. D-Fructose diffusion extracellular to periplasm, no gene assigned.
- D-Fructose [periplasm] + Phosphoenolpyruvate [cytosol] -> D-Fructose 1-phosphate [cytosol] + Pyruvate [cytosol]. D-fructose transport via PEP:Pyr PTS, periplasmatic, no gene assigned.
- Fumarate [extracellular space] <-> Fumarate [periplasm]. Fumarate diffusion extracellular to periplasm, no gene assigned.
- Fumarate [periplasm] + 2 H+ [periplasm] -> Fumarate [cytosol] + 2 H+ [cytosol]. Fumarate transport via proton symport (2 H), periplasmatic, no gene assigned.
- Fumarate [cytosol] <-> Fumarate [periplasm]. Fumarate transport via diffusion, periplasmatic, no gene assigned.
- D-Galactonate [extracellular space] <-> D-Galactonate [periplasm]. D-Galactonate diffusion extracellular to periplasm, no gene assigned.
- D-Galactonate [periplasm] + H+ [periplasm] <-> D-Galactonate [cytosol] + H+ [cytosol]. D-galactonate transport via proton symport, reversible, periplasmatic, no gene assigned.
- D-Galactarate [extracellular space] <-> D-Galactarate [periplasm]. D-Galactarate diffusion extracellular to periplasm, no gene assigned.
- D-Galactarate [periplasm] + H+ [periplasm] <-> D-Galactarate [cytosol] + H+ [cytosol]. galactarate transport in via proton symport, periplasmatic, no gene assigned.
- galactitol [extracellular space] <-> galactitol [periplasm]. galactitol diffusion extracellular to periplasm, no gene assigned.
- galactitol [periplasm] + Phosphoenolpyruvate [cytosol] -> Galactitol 1-phosphate [cytosol] + Pyruvate [cytosol]. Galactitol transport via PEP:Pyr PTS, periplasmatic, no gene assigned.
- D-Glucosamine [extracellular space] <-> D-Glucosamine [periplasm]. D-Glucosamine diffusion extracellular to periplasm, no gene assigned.
- D-Glucosamine [periplasm] + Phosphoenolpyruvate [cytosol] -> D-Glucosamine 6-phosphate [cytosol] + Pyruvate [cytosol]. D-glucosamine transport via PEP:Pyr PTS, periplasmatic, no gene assigned.
- glycolaldehyde [extracellular space] <-> glycolaldehyde [periplasm]. glycolaldehyde diffusion extracellular to periplasm, no gene assigned.
- glycolaldehyde [periplasm] <-> glycolaldehyde [cytosol]. Glycoaldehydye reversible transport, periplasmatic, no gene assigned.
- D-gluconate [extracellular space] <-> D-gluconate [periplasm]. D-gluconate diffusion extracellular to periplasm, no gene assigned.
- D-glucarate(2-) [extracellular space] <-> D-glucarate(2-) [periplasm]. D-glucarate(2-) diffusion extracellular to periplasm, no gene assigned.
- D-glucarate(2-) [periplasm] + H+ [periplasm] <-> D-glucarate(2-) [cytosol] + H+ [cytosol]. glucarate transport in via proton symport, periplasmatic, no gene assigned.
- D-glucose [extracellular space] <-> D-glucose [periplasm]. D-glucose diffusion extracellular to periplasm, no gene assigned.
- D-glucose [periplasm] + Phosphoenolpyruvate [cytosol] -> D-Glucose 6-phosphate [cytosol] + Pyruvate [cytosol]. D-glucose transport via PEP:Pyr PTS, periplasmatic, no gene assigned.
- L-glutamate [extracellular space] <-> L-glutamate [periplasm]. L-glutamate diffusion extracellular to periplasm, no gene assigned.
- ATP [cytosol] + L-glutamate [periplasm] + H2O [cytosol] -> ADP [cytosol] + L-glutamate [cytosol] + H+ [cytosol] + phosphate [cytosol]. L-glutamate transport via ABC system, periplasmatic (EC 3.6.3.21), no gene assigned.
- L-glutamate [periplasm] + H+ [periplasm] <-> L-glutamate [cytosol] + H+ [cytosol]. L-glutamate transport via proton symport, reversible, periplasmatic, no gene assigned.
- L-glutamate [periplasm] + Sodium [periplasm] <-> L-glutamate [cytosol] + Sodium [cytosol]. Na+/glutamate symport (reversible), periplasmatic, no gene assigned.
- Glycyl-L-asparagine [extracellular space] <-> Glycyl-L-asparagine [periplasm]. Glycyl-L-asparagine diffusion extracellular to periplasm, no gene assigned.
- ATP [cytosol] + Glycyl-L-asparagine [periplasm] + H2O [cytosol] -> ADP [cytosol] + Glycyl-L-asparagine [cytosol] + H+ [cytosol] + phosphate [cytosol]. Glycyl-L-asparagine transport via ABC system, periplasmatic, no gene assigned.
- Glycyl-L-aspartate [extracellular space] <-> Glycyl-L-aspartate [periplasm]. Glycyl-L-aspartate diffusion extracellular to periplasm, no gene assigned.
- ATP [cytosol] + Glycyl-L-aspartate [periplasm] + H2O [cytosol] -> ADP [cytosol] + Glycyl-L-aspartate [cytosol] + H+ [cytosol] + phosphate [cytosol]. Glycyl-L-aspartate transport via ABC system, periplasmatic, no gene assigned.
- glycine betaine [extracellular space] <-> glycine betaine [periplasm]. glycine betaine diffusion extracellular to periplasm, no gene assigned.
- ATP [cytosol] + glycine betaine [periplasm] + H2O [cytosol] -> ADP [cytosol] + glycine betaine [cytosol] + H+ [cytosol] + phosphate [cytosol]. Glycine betaine transport via ABC system, periplasmatic, no gene assigned.
- glycine betaine [periplasm] + H+ [periplasm] <-> glycine betaine [cytosol] + H+ [cytosol]. Glycine betaine transport via proton symport, reversible, periplasmatic, no gene assigned.
- Gly-Cys [extracellular space] <-> Gly-Cys [periplasm]. Gly-Cys diffusion extracellular to periplasm, no gene assigned.
- ATP [cytosol] + Gly-Cys [periplasm] + H2O [cytosol] -> ADP [cytosol] + Gly-Cys [cytosol] + H+ [cytosol] + phosphate [cytosol]. Gly-Cys ABC transporter, periplasmatic, no gene assigned.
- Glycyl-L-glutamine [extracellular space] <-> Glycyl-L-glutamine [periplasm]. Glycyl-L-glutamine diffusion extracellular to periplasm, no gene assigned.
- ATP [cytosol] + Glycyl-L-glutamine [periplasm] + H2O [cytosol] -> ADP [cytosol] + Glycyl-L-glutamine [cytosol] + H+ [cytosol] + phosphate [cytosol]. Glycyl-L-glutamine transport via ABC system, periplasmatic, no gene assigned.
- Glycyl-L-glutamate [extracellular space] <-> Glycyl-L-glutamate [periplasm]. Glycyl-L-glutamate diffusion extracellular to periplasm, no gene assigned.
- ATP [cytosol] + Glycyl-L-glutamate [periplasm] + H2O [cytosol] -> ADP [cytosol] + Glycyl-L-glutamate [cytosol] + H+ [cytosol] + phosphate [cytosol]. Glycyl-L-glutamate transport via ABC system, periplasmatic, no gene assigned.
- Glycylleucine [extracellular space] <-> Glycylleucine [periplasm]. Glycylleucine diffusion extracellular to periplasm, no gene assigned.
- Glycylleucine [periplasm] + H+ [periplasm] -> Glycylleucine [cytosol] + H+ [cytosol]. Transport of Glycylleucine by the Apical Pept1 Amino Acid Transporters, periplasmatic, no gene assigned.
- Glycyl-L-methionine [extracellular space] <-> Glycyl-L-methionine [periplasm]. Glycyl-L-methionine diffusion extracellular to periplasm, no gene assigned.
- ATP [cytosol] + Glycyl-L-methionine [periplasm] + H2O [cytosol] -> ADP [cytosol] + Glycyl-L-methionine [cytosol] + H+ [cytosol] + phosphate [cytosol]. Glycyl-L-methionine transport via ABC system, periplasmatic, no gene assigned.
- Glycylphenylalanine [extracellular space] <-> Glycylphenylalanine [periplasm]. Glycylphenylalanine diffusion extracellular to periplasm, no gene assigned.